One subsystem of Achromobacter xylosoxidans GCA_001957045.1 (cristalzucsd/Achromobacter_xylosoxidans), a genome-scale metabolic model of Achromobacter xylosoxidans: 8 reactions and 17 genes.
The model file names no subsystems; reactions are grouped by the subsystem or pathway that their identifiers have in BiGG, VMH, KEGG or MetaCyc, so a group may be only a fragment of its pathway.

1. Glycolaldehyde dehydrogenase, EC 1.2.1.21
   NAD+ + H2O + Glycolaldehyde => 2 H+ + Glycolate + NADH  (cytoplasm)
   Genes: G_OMG87532__46__1 [OMG87532.1] or G_OMG91028__46__1 [OMG91028.1] or G_OMG91028__46__1 [OMG91028.1] or G_OMG91028__46__1 [OMG91028.1] or G_OMG85805__46__1 [OMG85805.1] or G_OMG81704__46__1 [OMG81704.1] or G_OMG88071__46__1 [OMG88071.1] or G_OMG90380__46__1 [OMG90380.1]

2. Formyltetrahydrofolate deformylase, EC 3.5.1.10
   10-Formyltetrahydrofolate + H2O => H+ + 5,6,7,8-Tetrahydrofolate + Formate  (cytoplasm)
   Genes: G_OMG89532__46__1 [OMG89532.1]

3. Glycine Cleavage System, EC 1.4.4.2, 1.8.1.4, 2.1.2.10
   NAD+ + 5,6,7,8-Tetrahydrofolate + Glycine => Ammonium + 5,10-Methylenetetrahydrofolate + NADH + CO2  (cytoplasm)
   Genes: (G_OMG85713__46__1 [OMG85713.1] and G_OMG81969__46__1 [OMG81969.1] and G_OMG82009__46__1 [OMG82009.1] and G_OMG78833__46__1 [OMG78833.1] and G_OMG76405__46__1 [OMG76405.1]) or (G_OMG91952__46__1 [OMG91952.1] and G_OMG91950__46__1 [OMG91950.1] and G_OMG91951__46__1 [OMG91951.1])

4. Methylenetetrahydrofolate dehydrogenase (NADP), EC 1.5.1.5
   NADP+ + 5,10-Methylenetetrahydrofolate <=> 5,10-Methenyltetrahydrofolate + NADPH  (cytoplasm)
   Genes: G_OMG82004__46__1 [OMG82004.1]

5. Methenyltetrahydrofolate cyclohydrolase, EC 3.5.4.9, 1.5.1.15
   H2O + 5,10-Methenyltetrahydrofolate <=> 10-Formyltetrahydrofolate + H+  (cytoplasm)
   Genes: G_OMG82004__46__1 [OMG82004.1]

6. Tetrahydrofolate aminomethyltransferase, EC 2.1.2.10
   H2O + 5,10-Methenyltetrahydrofolate => H+ + 5-Formyltetrahydrofolate  (cytoplasm)
   Genes: G_OMG91952__46__1 [OMG91952.1]

7. Aminomethyltransferase, EC 2.1.2.10
   H+ + 5-Formyltetrahydrofolate => H2O + 5,10-Methenyltetrahydrofolate  (cytoplasm)
   Genes: G_OMG91952__46__1 [OMG91952.1] or G_OMG84262__46__1 [OMG84262.1]

8. 5,10-methylenetetrahydrofolate reductase (NADH), EC 1.5.1.20
   2 H+ + 5,10-Methylenetetrahydrofolate + NADH => 5-Methyltetrahydrofolate + NAD+  (cytoplasm)

Subsystem: Folate Metabolism